KBase model GCF_000195835.1: genome-scale metabolic model of Mycobacterium tuberculosis variant bovis AF2122/97

The model has 1125 reactions, 1050 metabolites and 836 genes. Metabolites by compartment: cytosol 985, extracellular space 65.
The model file names no subsystems; reactions are grouped by the subsystem or pathway that their identifiers have in BiGG, VMH, KEGG or MetaCyc, so a group may be only a fragment of its pathway.

Subsystems (reactions, genes):
- Reactions with no subsystem: 234, 239
- Glycerophospholipid metabolism: 99, 22
- Exchange and demand reactions: 68, 0
- Purine metabolism: 50, 51
- Transport: 47, 36
- Porphyrin and chlorophyll metabolism: 35, 22
- Pyrimidine metabolism: 29, 29
- Fatty acid biosynthesis: 29, 44
- Arginine and proline metabolism: 24, 23
- Valine, leucine and isoleucine degradation: 23, 49
- Glycine, serine and threonine metabolism: 20, 27
- Phenylalanine, tyrosine and tryptophan biosynthesis: 19, 17
- Cysteine and methionine metabolism: 18, 19
- Glycolysis / Gluconeogenesis: 18, 27
- Fatty acid elongation: 17, 30
- Alanine, aspartate and glutamate metabolism: 16, 18
- Ubiquinone and other terpenoid-quinone biosynthesis: 15, 10
- Nicotinate and nicotinamide metabolism: 14, 15
- Folate biosynthesis: 13, 8
- Terpenoid backbone biosynthesis: 13, 14
- Starch and sucrose metabolism: 11, 8
- Citrate cycle (TCA cycle): 11, 10
- Pantothenate and CoA biosynthesis: 11, 10
- Histidine metabolism: 11, 17
- Pentose phosphate pathway: 11, 12
- Pyruvate metabolism: 10, 11
- Oxidative Phosphorylation: 10, 30
- Transport, Inner Membrane: 10, 16
- Inorganic Ion Transport and Metabolism: 9, 28
- Riboflavin metabolism: 9, 6
- Propanoate metabolism: 9, 7
- Valine, leucine and isoleucine biosynthesis: 9, 7
- Amino sugar and nucleotide sugar metabolism: 9, 10
- Lysine biosynthesis: 8, 5
- Cofactor and Prosthetic Group Biosynthesis: 7, 11
- Peptidoglycan biosynthesis: 7, 5
- beta-Alanine metabolism: 7, 27
- Fatty Acid Degradation: 7, 46
- Streptomycin biosynthesis: 6, 7
- Vitamin B6 metabolism: 6, 6
- Thiamine metabolism: 6, 6
- One carbon pool by folate: 6, 3
- Glyoxylate and dicarboxylate metabolism: 6, 12
- Phenylalanine metabolism: 5, 9
- Nitrogen metabolism: 5, 6
- Galactose metabolism: 5, 9
- Fructose and mannose metabolism: 4, 5
- Biotin metabolism: 4, 4
- Carotenoid biosynthesis: 3, 1
- Methane metabolism: 3, 3
- Taurine and hypotaurine metabolism: 3, 3
- Inositol phosphate metabolism: 3, 2
- Citric Acid Cycle: 3, 10
- D-Glutamine and D-glutamate metabolism: 3, 3
- Glycerolipid metabolism: 3, 12
- Benzoate degradation: 2, 5
- Cysteine Metabolism: 2, 5
- Tyrosine metabolism: 2, 1
- Ascorbate and aldarate metabolism: 2, 1
- Transport, Vacuolar: 2, 2
- Carbon fixation in photosynthetic organisms: 2, 2
- Sulfur metabolism: 2, 1
- Pentose and glucuronate interconversions: 2, 2
- Butanoate metabolism: 2, 28
- superpathway of chorismate metabolism: 2, 1
- Lysine degradation: 2, 20
- Glutathione metabolism: 2, 8
- adenosylcobalamin biosynthesis II (aerobic): 2, 2
- D-Alanine metabolism: 2, 1
- aerobic respiration I (cytochrome c): 2, 12
- Synthesis and degradation of ketone bodies: 2, 3
- Tryptophan metabolism: 2, 2
- long-chain fatty acid activation: 2, 27
- (aminomethyl)phosphonate degradation: 1, 1
- Methionine Metabolism: 1, 1
- Purine and Pyrimidine Biosynthesis: 1, 1
- Transport, extracellular: 1, 1
- Cyanoamino acid metabolism: 1, 3
- Vitamin B12 metabolism: 1, 1
- Teichoic acid biosynthesis: 1, 2
- superpathway of phospholipid biosynthesis I (bacteria): 1, 2
- Peptidoglycan Metabolism: 1, 2
- Aminobenzoate degradation: 1, 1
- superoxide radicals degradation: 1, 1
- choline-O-sulfate degradation: 1, 1
- TCA cycle VII (acetate-producers): 1, 1
- Oxidoreduction of electron transfer metabolites: 1, 14
- rubber biosynthesis: 1, 1
- Lipids: 1, 13
- heterolactic fermentation: 1, 2
- ATP biosynthesis: 1, 6
- catechol degradation to beta-ketoadipate: 1, 1
- ophiobolin F biosynthesis: 1, 2
- enterobacterial common antigen biosynthesis: 1, 1
- Quinone Biosynthesis: 1, 2
- L-methionine salvage from L-homocysteine: 1, 1
- pyruvate fermentation to hexanol (engineered): 1, 13
- L-valine degradation I: 1, 1
- Valine, leucine, and isoleucine metabolism: 1, 5
- Central Metabolism: 1, 2
- Carbon fixation pathways in prokaryotes: 1, 9
- superpathway of cytosolic glycolysis (plants), pyruvate dehydrogenase and TCA cycle: 1, 1
- Channel-type facilitator: 1, 2
- Styrene degradation: 1, 1
- trehalose biosynthesis I: 1, 1
- Nucleotide Metabolism: 1, 1
- arsenic detoxification (mammals): 1, 1
- superpathway of histidine, purine, and pyrimidine biosynthesis: 1, 1
- Transport, Outer Membrane Porin: 1, 1
- Respiration: 1, 2
- sedoheptulose bisphosphate bypass: 1, 1
- pyruvate fermentation to ethanol II: 1, 1
- Alternate Carbon: 1, 1
- superpathway of purine nucleotides de novo biosynthesis II: 1, 1
- pentose phosphate pathway (oxidative branch) I: 1, 2
- Fatty acid activation: 1, 27
- Alternate Carbon Metabolism: 1, 1
- Threonine and Lysine Metabolism: 1, 0
- poly(ribitol phosphate) wall teichoic acid biosynthesis I (B. subtilis): 1, 0
- L-lysine biosynthesis I: 1, 0
- Fatty acid synthesis: 1, 0

Biomass reaction GramPositiveBiomass auto biomass: 41.2914 ATP + 0.00793966 NAD + 0.00793966 NADP + 0.00793966 CoA + 0.00793966 FAD + 0.00793966 Pyridoxal phosphate + 0.00793966 S-Adenosyl-L-methionine + 0.261005 L-Glutamate + 0.00793966 Heme + 0.00793966 Mn2+ + 0.409331 Glycine + 0.00793966 Zn2+ + 0.267561 L-Alanine + 0.0424026 GTP + 0.323695 L-Lysine + 0.148326 L-Aspartate + 0.00793966 GSH + 0.00793966 Sulfate + 0.193398 L-Arginine + 0.0261242 CTP + 0.261005 L-Glutamine + 0.216753 L-Serine + 0.00793966 TPP + 0.00793966 Cu2+ + 0.113498 L-Methionine + 0.0282247 UTP + 0.00793966 Ca2+ + 0.0544956 L-Tryptophan + 0.176189 L-Phenylalanine + 41.257 H+ + 0.11104 L-Tyrosine + 0.056954 L-Cysteine + 0.00793966 Tetrahydrofolate + 0.00793966 Cl- + 0.34746 L-Leucine + 0.00924295 dATP + 0.00793966 Putrescine + 0.0819482 L-Histidine + 0.161028 L-Proline + 0.148326 L-Asparagine + 0.00793966 Co2+ + 0.307716 L-Valine + 0.186842 L-Threonine + 0.00793966 Calomide + 0.00793966 10-Formyltetrahydrofolate + 0.00793966 K+ + 0.00793966 Riboflavin + 0.0176261 dGTP + 0.00793966 Mg + 0.00793966 Spermidine + 0.270429 L-Isoleucine + 0.00793966 5-Methyltetrahydrofolate + 0.0176261 dCTP + 0.00924295 TTP + 0.00793966 Siroheme + 0.00180606 Bactoprenyl diphosphate + 0.00793966 Fe2+ + 0.00793966 fe3 + 0.00180606 tcam + 0.00793966 ACP + 0.00793966 2-Demethylmenaquinone 8 + 0.00793966 Menaquinone 8 + 0.00858713 phosphatidylethanolamine dioctadecanoyl + 0.00858713 Phosphatidylglycerol dioctadecanoyl + 0.00793966 Ubiquinone-8 + 0.00180606 Peptidoglycan polymer (n subunits) + 0.00180606 glycerol teichoic acid (n=45), linked, unsubstituted + 0.00180606 glycerol teichoic acid (n=45), linked, D-ala substituted + 0.00180606 glycerol teichoic acid (n=45), linked, glucose substituted + 0.00858713 Diisoheptadecanoylphosphatidylethanolamine + 0.00858713 Dianteisoheptadecanoylphosphatidylethanolamine + 0.00858713 Diisoheptadecanoylphosphatidylglycerol + 0.00858713 Dianteisoheptadecanoylphosphatidylglycerol + 0.00180606 Stearoyllipoteichoic acid (n=24), linked, unsubstituted + 0.00180606 Isoheptadecanoyllipoteichoic acid (n=24), linked, unsubstituted + 0.00180606 Anteisoheptadecanoyllipoteichoic acid (n=24), linked, unsubstituted + 0.00180606 Stearoyllipoteichoic acid (n=24), linked, glucose substituted + 0.00180606 Isoheptadecanoyllipoteichoic acid (n=24), linked, glucose substituted + 0.00180606 Anteisoheptadecanoyllipoteichoic acid (n=24), linked, glucose substituted + 0.00180606 Stearoyllipoteichoic acid (n=24), linked, N-acetyl-D-glucosamine + 0.00180606 Isoheptadecanoyllipoteichoic acid (n=24), linked, N-acetyl-D-glucosamine + 0.00180606 Anteisoheptadecanoyllipoteichoic acid (n=24), linked, N-acetyl-D-glucosamine + 0.00180606 Stearoyllipoteichoic acid (n=24), linked, D-alanine substituted + 0.00180606 Isoheptadecanoyllipoteichoic acid (n=24), linked, D-alanine substituted + 0.00180606 Anteisoheptadecanoyllipoteichoic acid (n=24), linked, D-alanine substituted + 0.00858713 Stearoylcardiolipin (B. subtilis) + 0.00858713 Isoheptadecanoylcardiolipin (B. subtilis) + 0.00858713 Anteisoheptadecanoylcardiolipin (B. subtilis) + Protein biosynthesis + DNA replication + RNA transcription => 45.354 H2O + 41.257 ADP + 41.2491 Phosphate + 0.184884 PPi + 0.00793966 Dimethylbenzimidazole + 0.00793966 Cobinamide + Biomass + 0.00793966 apo-ACP + 0.00722423 Peptidoglycan polymer (n-1 subunits)